One subsystem of W291_S157.asm1 (Gibbons-Lab/2023_cdiff_venturelli), a genome-scale metabolic model of an organism or community that the file does not name: 7 reactions and 5 genes.
The model file names no subsystems; reactions are grouped by the subsystem or pathway that their identifiers have in BiGG, VMH, KEGG or MetaCyc, so a group may be only a fragment of its pathway.

1. Acyl-CoA dehydrogenase (butanoyl-CoA), EC 1.3.1.44, 1.3.1.9, 1.3.99.2
   Crotonoyl-CoA + H+ + NADH => Butanoyl-CoA + NAD+  (cytosol)
   Genes: W291_S157_k141_93_13

2. Acyl-CoA dehydrogenase (hexanoyl-CoA), EC 1.3.1.44
   H+ + Trans-Hex-2-enoyl-CoA + NADH <=> Hexanoyl-CoA (n-C6:0CoA) + NAD+  (cytosol)
   Genes: W291_S157_k141_93_13

3. Acyl-CoA dehydrogenase (octanoyl-CoA), EC 1.3.99.3
   NAD+ + Octanoyl-CoA (n-C8:0CoA) <=> H+ + NADH + Trans-Oct-2-enoyl-CoA  (cytosol)
   Genes: W291_S157_k141_93_13

4. Fatty acid  CoA ligase  tetradecanoate
   ATP + CoA + Tetradecanoate (n-C14:0) => AMP + Diphosphate + Tetradecanoyl-CoA (n-C14:0CoA)  (cytosol)
   Genes: W291_S157_k141_142_215

5. Acyl-CoA dehydrogenase (tetradecanoyl-CoA), EC 1.3.99.3
   NAD+ + Tetradecanoyl-CoA (n-C14:0CoA) <=> H+ + NADH + Trans-Tetradec-2-enoyl-CoA  (cytosol)
   Genes: W291_S157_k141_93_13

6. HBCH
   (S)-3-Hydroxybutanoyl-CoA + 4 H+ => Crotonyl-CoA + H2O  (cytosol)
   Genes: W291_S157_k141_139_176 or W291_S157_k141_93_16

7. R hydroxy acyl CoA thioesterase  C40
   (R)-3-Hydroxybutyryl-CoA + H2O => (R)-3-Hydroxybutanoate + CoA + H+  (cytosol)
   Genes: W291_S157_k141_71_124

Genes: W291_S157_k141_93_13, W291_S157_k141_142_215, W291_S157_k141_139_176, W291_S157_k141_93_16, W291_S157_k141_71_124

Subsystem: Fatty Acid Degradation